One subsystem of 2702.328 (emmamglass/Gardnerella_Pangenome), a genome-scale metabolic model of Gardnerella vaginalis: 6 reactions and 10 genes.
The model file names no subsystems; reactions are grouped by the subsystem or pathway that their identifiers have in BiGG, VMH, KEGG or MetaCyc, so a group may be only a fragment of its pathway.
The model names genes by KEGG entries, such as lagg:B0E33_10030. These are probably homologs, not this organism's own genes.

reaction | equation | compartment | EC | gene rule | PMID
2-phenylacetamide amidohydrolase | 2-Phenylacetamide + H2O + H+ <=> PACT + NH3 | cytosol | 3.5.1.4 | lagg:B0E33_10030 or vei:Veis_0353 | -
Phenylacetate-Coa Ligase | ATP + CoA + PACT => Phenylacetyl-CoA + PPi + AMP + 2 H+ | cytosol | 6.2.1.30 | dwd:DSCW_47150 or dov:DSCO28_35770 or dalk:DSCA_28400 | -
Phenylalanine Transaminase | L-Glutamate + Phenylpyruvate <=> 2-Oxoglutarate + L-Phenylalanine | cytosol | 2.6.1.1, 2.6.1.5, 2.6.1.57 | gvg:HMPREF0421_21299 or gvh:HMPREF9231_1230 | -
Phenylpyruvate keto-enol-isomerase | Phenylpyruvate <=> enol-Phenylpyruvate | cytosol | 5.3.2.1 | nop:Nos7524_1812 | -
Acetaldehyde Dehydrogenase (Acetylating) | NAD + CoA + Acetaldehyde <=> NADH + Acetyl-CoA + H+ | cytosol | 1.2.1.10 | gvg:HMPREF0421_21285 | -
N-Benzoylglycine amidohydrolase | Hippurate + H2O <=> Glycine + Benzoate | cytosol | 3.5.1.32 | spe:Spro_3206 | -

Genes: lagg:B0E33_10030, vei:Veis_0353, dwd:DSCW_47150, dov:DSCO28_35770, dalk:DSCA_28400, gvg:HMPREF0421_21299, gvh:HMPREF9231_1230, nop:Nos7524_1812, gvg:HMPREF0421_21285, spe:Spro_3206

Subsystem: Phenylalanine metabolism